Pathway: Metabolic pathways - Acinetobacter bouvetii (part 1 of 7)
KEGG pathway abou01100
Organism: Acinetobacter bouvetii (Prokaryotes > Bacteria > other Gammaproteobacteria > Acinetobacter)
The steps and any description are KEGG's general ones. This genome's genes are matched to them by orthology.
Class: Pathway map

Fatty acid biosynthesis, elongation (module M00083, complete in this genome)
Step 1: Acetyl-[acyl-carrier protein] + Malonyl-[acyl-carrier protein] <=> Acetoacetyl-[acp]. Acetyl-[acyl-carrier protein] + Malonyl-[acyl-carrier protein] <=> Acetoacetyl-[acp] + CO2 + Acyl-carrier protein (R04355, EC 2.3.1.179, 2.3.1.41). Catalysed by 3-oxoacyl-[acyl-carrier-protein] synthase I: oxsM (ACBO_05440), fabB (ACBO_07150); 3-oxoacyl-[acyl-carrier-protein] synthase II: fabF (ACBO_05470).
Step 2: Acetoacetyl-[acp] <=> (3R)-3-Hydroxybutanoyl-[acyl-carrier protein]. (3R)-3-Hydroxybutanoyl-[acyl-carrier protein] + NADP+ <=> Acetoacetyl-[acp] + NADPH + H+ (R04533, EC 1.1.1.100). Catalysed by 3-oxoacyl-[acyl-carrier protein] reductase: fabG_1 (ACBO_05460), fabG_2 (ACBO_07050), ACBO_18960, ACBO_27230.
Step 3: (3R)-3-Hydroxybutanoyl-[acyl-carrier protein] <=> But-2-enoyl-[acyl-carrier protein]. (3R)-3-Hydroxybutanoyl-[acyl-carrier protein] <=> But-2-enoyl-[acyl-carrier protein] + H2O (R04428, EC 4.2.1.59). Catalysed by 3-hydroxyacyl-[acyl-carrier-protein] dehydratase: fabZ (ACBO_13820).
Step 4: But-2-enoyl-[acyl-carrier protein] <=> Butyryl-[acp]. Butyryl-[acp] + NAD+ <=> But-2-enoyl-[acyl-carrier protein] + NADH + H+ (R04429, EC 1.3.1.9). Catalysed by enoyl-[acyl-carrier protein] reductase I: fabI (ACBO_26480). Alternatively: Butyryl-[acp] + NADP+ <=> But-2-enoyl-[acyl-carrier protein] + NADPH + H+ (R04430, EC 1.3.1.10). Catalysed by enoyl-[acyl-carrier protein] reductase I: fabI.
Step 5: Butyryl-[acp] + Malonyl-[acyl-carrier protein] <=> 3-Oxohexanoyl-[acp]. Butyryl-[acp] + Malonyl-[acyl-carrier protein] <=> 3-Oxohexanoyl-[acp] + CO2 + Acyl-carrier protein (R04952, EC 2.3.1.179, 2.3.1.41). Catalysed by 3-oxoacyl-[acyl-carrier-protein] synthase I: oxsM, fabB; 3-oxoacyl-[acyl-carrier-protein] synthase II: fabF.
Step 6: 3-Oxohexanoyl-[acp] <=> (3R)-3-Hydroxyhexanoyl-[acyl-carrier protein]. (3R)-3-Hydroxyhexanoyl-[acyl-carrier protein] + NADP+ <=> 3-Oxohexanoyl-[acp] + NADPH + H+ (R04953, EC 1.1.1.100). Catalysed by 3-oxoacyl-[acyl-carrier protein] reductase: fabG_1, fabG_2, ACBO_18960, ACBO_27230.
Step 7: (3R)-3-Hydroxyhexanoyl-[acyl-carrier protein] <=> trans-Hex-2-enoyl-[acp]. (3R)-3-Hydroxyhexanoyl-[acyl-carrier protein] <=> trans-Hex-2-enoyl-[acp] + H2O (R04954, EC 4.2.1.59). Catalysed by 3-hydroxyacyl-[acyl-carrier-protein] dehydratase: fabZ.
Step 8: trans-Hex-2-enoyl-[acp] <=> Hexanoyl-[acp]. Hexanoyl-[acp] + NAD+ <=> trans-Hex-2-enoyl-[acp] + NADH + H+ (R04955, EC 1.3.1.9). Catalysed by enoyl-[acyl-carrier protein] reductase I: fabI. Alternatively: Hexanoyl-[acp] + NADP+ <=> trans-Hex-2-enoyl-[acp] + NADPH + H+ (R04956, EC 1.3.1.10). Catalysed by enoyl-[acyl-carrier protein] reductase I: fabI.
Step 9: Hexanoyl-[acp] + Malonyl-[acyl-carrier protein] <=> 3-Oxooctanoyl-[acp]. Hexanoyl-[acp] + Malonyl-[acyl-carrier protein] <=> 3-Oxooctanoyl-[acp] + CO2 + Acyl-carrier protein (R04957, EC 2.3.1.179, 2.3.1.41). Catalysed by 3-oxoacyl-[acyl-carrier-protein] synthase I: oxsM, fabB; 3-oxoacyl-[acyl-carrier-protein] synthase II: fabF.
Step 10: 3-Oxooctanoyl-[acp] <=> (3R)-3-Hydroxyoctanoyl-[acyl-carrier protein]. (3R)-3-Hydroxyoctanoyl-[acyl-carrier protein] + NADP+ <=> 3-Oxooctanoyl-[acp] + NADPH + H+ (R04536, EC 1.1.1.100). Catalysed by 3-oxoacyl-[acyl-carrier protein] reductase: fabG_1, fabG_2, ACBO_18960, ACBO_27230.
Step 11: (3R)-3-Hydroxyoctanoyl-[acyl-carrier protein] <=> trans-Oct-2-enoyl-[acp]. (3R)-3-Hydroxyoctanoyl-[acyl-carrier protein] <=> trans-Oct-2-enoyl-[acp] + H2O (R04537, EC 4.2.1.59). Catalysed by 3-hydroxyacyl-[acyl-carrier-protein] dehydratase: fabZ.
Step 12: trans-Oct-2-enoyl-[acp] <=> Octanoyl-[acp]. Octanoyl-[acp] + NAD+ <=> trans-Oct-2-enoyl-[acp] + NADH + H+ (R04958, EC 1.3.1.9). Catalysed by enoyl-[acyl-carrier protein] reductase I: fabI. Alternatively: Octanoyl-[acp] + NADP+ <=> trans-Oct-2-enoyl-[acp] + NADPH + H+ (R04959, EC 1.3.1.10). Catalysed by enoyl-[acyl-carrier protein] reductase I: fabI.
Step 13: Octanoyl-[acp] + Malonyl-[acyl-carrier protein] <=> 3-Oxodecanoyl-[acp]. Octanoyl-[acp] + Malonyl-[acyl-carrier protein] <=> 3-Oxodecanoyl-[acp] + CO2 + Acyl-carrier protein (R04960, EC 2.3.1.179, 2.3.1.41). Catalysed by 3-oxoacyl-[acyl-carrier-protein] synthase I: oxsM, fabB; 3-oxoacyl-[acyl-carrier-protein] synthase II: fabF.
Step 14: 3-Oxodecanoyl-[acp] <=> (3R)-3-Hydroxydecanoyl-[acyl-carrier protein]. (3R)-3-Hydroxydecanoyl-[acyl-carrier protein] + NADP+ <=> 3-Oxodecanoyl-[acp] + NADPH (R04534, EC 1.1.1.100). Catalysed by 3-oxoacyl-[acyl-carrier protein] reductase: fabG_1, fabG_2, ACBO_18960, ACBO_27230.
Step 15: (3R)-3-Hydroxydecanoyl-[acyl-carrier protein] <=> trans-Dec-2-enoyl-[acp]. (3R)-3-Hydroxydecanoyl-[acyl-carrier protein] <=> trans-Dec-2-enoyl-[acp] + H2O (R04535, EC 4.2.1.59). Catalysed by 3-hydroxyacyl-[acyl-carrier-protein] dehydratase: fabZ.
Step 16: trans-Dec-2-enoyl-[acp] <=> Decanoyl-[acp]. Decanoyl-[acp] + NAD+ <=> trans-Dec-2-enoyl-[acp] + NADH + H+ (R04961, EC 1.3.1.9). Catalysed by enoyl-[acyl-carrier protein] reductase I: fabI. Alternatively: Decanoyl-[acp] + NADP+ <=> trans-Dec-2-enoyl-[acp] + NADPH + H+ (R04962, EC 1.3.1.10). Catalysed by enoyl-[acyl-carrier protein] reductase I: fabI.
Step 17: Decanoyl-[acp] + Malonyl-[acyl-carrier protein] <=> 3-Oxododecanoyl-[acp]. Decanoyl-[acp] + Malonyl-[acyl-carrier protein] <=> 3-Oxododecanoyl-[acp] + CO2 + Acyl-carrier protein (R04963, EC 2.3.1.179, 2.3.1.41). Catalysed by 3-oxoacyl-[acyl-carrier-protein] synthase I: oxsM, fabB; 3-oxoacyl-[acyl-carrier-protein] synthase II: fabF.
Step 18: 3-Oxododecanoyl-[acp] <=> (3R)-3-Hydroxydodecanoyl-[acyl-carrier protein]. (3R)-3-Hydroxydodecanoyl-[acyl-carrier protein] + NADP+ <=> 3-Oxododecanoyl-[acp] + NADPH + H+ (R04964, EC 1.1.1.100). Catalysed by 3-oxoacyl-[acyl-carrier protein] reductase: fabG_1, fabG_2, ACBO_18960, ACBO_27230.
Step 19: (3R)-3-Hydroxydodecanoyl-[acyl-carrier protein] <=> trans-Dodec-2-enoyl-[acp]. (3R)-3-Hydroxydodecanoyl-[acyl-carrier protein] <=> trans-Dodec-2-enoyl-[acp] + H2O (R04965, EC 4.2.1.59). Catalysed by 3-hydroxyacyl-[acyl-carrier-protein] dehydratase: fabZ.
Step 20: trans-Dodec-2-enoyl-[acp] <=> Dodecanoyl-[acyl-carrier protein]. Dodecanoyl-[acyl-carrier protein] + NAD+ <=> trans-Dodec-2-enoyl-[acp] + NADH + H+ (R04724, EC 1.3.1.9). Catalysed by enoyl-[acyl-carrier protein] reductase I: fabI. Alternatively: Dodecanoyl-[acyl-carrier protein] + NADP+ <=> trans-Dodec-2-enoyl-[acp] + NADPH + H+ (R04725, EC 1.3.1.10). Catalysed by enoyl-[acyl-carrier protein] reductase I: fabI.
Step 21: Dodecanoyl-[acyl-carrier protein] + Malonyl-[acyl-carrier protein] <=> 3-Oxotetradecanoyl-[acp]. Dodecanoyl-[acyl-carrier protein] + Malonyl-[acyl-carrier protein] <=> 3-Oxotetradecanoyl-[acp] + CO2 + Acyl-carrier protein (R04726, EC 2.3.1.179, 2.3.1.41). Catalysed by 3-oxoacyl-[acyl-carrier-protein] synthase I: oxsM, fabB; 3-oxoacyl-[acyl-carrier-protein] synthase II: fabF.
Step 22: 3-Oxotetradecanoyl-[acp] <=> (3R)-3-Hydroxytetradecanoyl-[acyl-carrier protein]. (3R)-3-Hydroxytetradecanoyl-[acyl-carrier protein] + NADP+ <=> 3-Oxotetradecanoyl-[acp] + NADPH + H+ (R04566, EC 1.1.1.100). Catalysed by 3-oxoacyl-[acyl-carrier protein] reductase: fabG_1, fabG_2, ACBO_18960, ACBO_27230.
Step 23: (3R)-3-Hydroxytetradecanoyl-[acyl-carrier protein] <=> trans-Tetradec-2-enoyl-[acp]. (3R)-3-Hydroxytetradecanoyl-[acyl-carrier protein] <=> trans-Tetradec-2-enoyl-[acp] + H2O (R04568, EC 4.2.1.59). Catalysed by 3-hydroxyacyl-[acyl-carrier-protein] dehydratase: fabZ.
Step 24: trans-Tetradec-2-enoyl-[acp] <=> Tetradecanoyl-[acp]. Tetradecanoyl-[acp] + NAD+ <=> trans-Tetradec-2-enoyl-[acp] + NADH + H+ (R04966, EC 1.3.1.9). Catalysed by enoyl-[acyl-carrier protein] reductase I: fabI. Alternatively: Tetradecanoyl-[acp] + NADP+ <=> trans-Tetradec-2-enoyl-[acp] + NADPH + H+ (R04967, EC 1.3.1.10). Catalysed by enoyl-[acyl-carrier protein] reductase I: fabI.
Step 25: Tetradecanoyl-[acp] + Malonyl-[acyl-carrier protein] <=> 3-Oxohexadecanoyl-[acp]. Tetradecanoyl-[acp] + Malonyl-[acyl-carrier protein] <=> 3-Oxohexadecanoyl-[acp] + CO2 + Acyl-carrier protein (R04968, EC 2.3.1.179, 2.3.1.41). Catalysed by 3-oxoacyl-[acyl-carrier-protein] synthase I: oxsM, fabB; 3-oxoacyl-[acyl-carrier-protein] synthase II: fabF.
Step 26: 3-Oxohexadecanoyl-[acp] <=> (3R)-3-Hydroxypalmitoyl-[acyl-carrier protein]. (3R)-3-Hydroxypalmitoyl-[acyl-carrier protein] + NADP+ <=> 3-Oxohexadecanoyl-[acp] + NADPH + H+ (R04543, EC 1.1.1.100). Catalysed by 3-oxoacyl-[acyl-carrier protein] reductase: fabG_1, fabG_2, ACBO_18960, ACBO_27230.
Step 27: (3R)-3-Hydroxypalmitoyl-[acyl-carrier protein] <=> trans-Hexadec-2-enoyl-[acp]. (3R)-3-Hydroxypalmitoyl-[acyl-carrier protein] <=> trans-Hexadec-2-enoyl-[acp] + H2O (R04544, EC 4.2.1.59). Catalysed by 3-hydroxyacyl-[acyl-carrier-protein] dehydratase: fabZ.
Step 28: trans-Hexadec-2-enoyl-[acp] <=> Hexadecanoyl-[acp]. Hexadecanoyl-[acp] + NAD+ <=> trans-Hexadec-2-enoyl-[acp] + NADH + H+ (R04969, EC 1.3.1.9). Catalysed by enoyl-[acyl-carrier protein] reductase I: fabI. Alternatively: Hexadecanoyl-[acp] + NADP+ <=> trans-Hexadec-2-enoyl-[acp] + NADPH + H+ (R04970, EC 1.3.1.10). Catalysed by enoyl-[acyl-carrier protein] reductase I: fabI.

beta-Oxidation (module M00087, complete in this genome)
Step 1: Palmitoyl-CoA <=> trans-Hexadec-2-enoyl-CoA. Palmitoyl-CoA + FAD <=> trans-Hexadec-2-enoyl-CoA + FADH2 (R01279, EC 1.3.8.7, 1.3.8.8, 1.3.99.-). Catalysed by acyl-CoA dehydrogenase: ACBO_16920, acadM (ACBO_17650); long-chain-acyl-CoA dehydrogenase: fadE_1 (ACBO_04210), acadL (ACBO_10820); acyl-CoA dehydrogenase: fadE_2 (ACBO_20370).
Step 2: trans-Hexadec-2-enoyl-CoA <=> (S)-3-Hydroxyhexadecanoyl-CoA. (S)-3-Hydroxyhexadecanoyl-CoA <=> trans-Hexadec-2-enoyl-CoA + H2O (R04738, EC 4.2.1.17). Catalysed by 3-hydroxyacyl-CoA dehydrogenase / enoyl-CoA hydratase / 3-hydroxybutyryl-CoA epimerase: ACBO_25290; 3-hydroxyacyl-CoA dehydrogenase / enoyl-CoA hydratase / 3-hydroxybutyryl-CoA epimerase / enoyl-CoA isomerase: fadB (ACBO_28880).
Step 3: (S)-3-Hydroxyhexadecanoyl-CoA <=> 3-Oxopalmitoyl-CoA. (S)-3-Hydroxyhexadecanoyl-CoA + NAD+ <=> 3-Oxopalmitoyl-CoA + NADH + H+ (R04737, EC 1.1.1.35). Catalysed by 3-hydroxyacyl-CoA dehydrogenase / enoyl-CoA hydratase / 3-hydroxybutyryl-CoA epimerase: ACBO_25290; 3-hydroxyacyl-CoA dehydrogenase / enoyl-CoA hydratase / 3-hydroxybutyryl-CoA epimerase / enoyl-CoA isomerase: fadB.
Step 4: 3-Oxopalmitoyl-CoA <=> Tetradecanoyl-CoA + Acetyl-CoA. Tetradecanoyl-CoA + Acetyl-CoA <=> CoA + 3-Oxopalmitoyl-CoA (R03991, EC 2.3.1.16). Catalysed by acetyl-CoA acyltransferase: fadA_2 (ACBO_28890).
Step 5: Tetradecanoyl-CoA <=> trans-Tetradec-2-enoyl-CoA. Tetradecanoyl-CoA + FAD <=> trans-Tetradec-2-enoyl-CoA + FADH2 (R03990, EC 1.3.8.7, 1.3.8.8, 1.3.99.-). Catalysed by acyl-CoA dehydrogenase: ACBO_16920, acadM; long-chain-acyl-CoA dehydrogenase: fadE_1, acadL; acyl-CoA dehydrogenase: fadE_2.
Step 6: trans-Tetradec-2-enoyl-CoA <=> (S)-3-Hydroxytetradecanoyl-CoA. (S)-3-Hydroxytetradecanoyl-CoA <=> trans-Tetradec-2-enoyl-CoA + H2O (R04740, EC 4.2.1.17). Catalysed by 3-hydroxyacyl-CoA dehydrogenase / enoyl-CoA hydratase / 3-hydroxybutyryl-CoA epimerase: ACBO_25290; 3-hydroxyacyl-CoA dehydrogenase / enoyl-CoA hydratase / 3-hydroxybutyryl-CoA epimerase / enoyl-CoA isomerase: fadB.
Step 7: (S)-3-Hydroxytetradecanoyl-CoA <=> 3-Oxotetradecanoyl-CoA. (S)-3-Hydroxytetradecanoyl-CoA + NAD+ <=> 3-Oxotetradecanoyl-CoA + NADH (R04739, EC 1.1.1.35). Catalysed by 3-hydroxyacyl-CoA dehydrogenase / enoyl-CoA hydratase / 3-hydroxybutyryl-CoA epimerase: ACBO_25290; 3-hydroxyacyl-CoA dehydrogenase / enoyl-CoA hydratase / 3-hydroxybutyryl-CoA epimerase / enoyl-CoA isomerase: fadB.
Step 8: 3-Oxotetradecanoyl-CoA <=> Lauroyl-CoA + Acetyl-CoA. Lauroyl-CoA + Acetyl-CoA <=> CoA + 3-Oxotetradecanoyl-CoA (R03858, EC 2.3.1.16). Catalysed by acetyl-CoA acyltransferase: fadA_2.
Step 9: Lauroyl-CoA <=> 2-trans-Dodecenoyl-CoA. Lauroyl-CoA + FAD <=> 2-trans-Dodecenoyl-CoA + FADH2 (R03857, EC 1.3.8.7, 1.3.8.8, 1.3.99.-). Catalysed by acyl-CoA dehydrogenase: ACBO_16920, acadM; long-chain-acyl-CoA dehydrogenase: fadE_1, acadL; acyl-CoA dehydrogenase: fadE_2.
Step 10: 2-trans-Dodecenoyl-CoA <=> (S)-3-Hydroxydodecanoyl-CoA. (S)-3-Hydroxydodecanoyl-CoA <=> 2-trans-Dodecenoyl-CoA + H2O (R04170, EC 4.2.1.17). Catalysed by 3-hydroxyacyl-CoA dehydrogenase / enoyl-CoA hydratase / 3-hydroxybutyryl-CoA epimerase: ACBO_25290; 3-hydroxyacyl-CoA dehydrogenase / enoyl-CoA hydratase / 3-hydroxybutyryl-CoA epimerase / enoyl-CoA isomerase: fadB.
Step 11: (S)-3-Hydroxydodecanoyl-CoA <=> 3-Oxododecanoyl-CoA. (S)-3-Hydroxydodecanoyl-CoA + NAD+ <=> 3-Oxododecanoyl-CoA + NADH + H+ (R04741, EC 1.1.1.35). Catalysed by 3-hydroxyacyl-CoA dehydrogenase / enoyl-CoA hydratase / 3-hydroxybutyryl-CoA epimerase: ACBO_25290; 3-hydroxyacyl-CoA dehydrogenase / enoyl-CoA hydratase / 3-hydroxybutyryl-CoA epimerase / enoyl-CoA isomerase: fadB.
Step 12: 3-Oxododecanoyl-CoA <=> Decanoyl-CoA + Acetyl-CoA. Decanoyl-CoA + Acetyl-CoA <=> CoA + 3-Oxododecanoyl-CoA (R04742, EC 2.3.1.16). Catalysed by acetyl-CoA acyltransferase: fadA_2.
Step 13: Decanoyl-CoA <=> trans-Dec-2-enoyl-CoA. Decanoyl-CoA + FAD <=> trans-Dec-2-enoyl-CoA + FADH2 (R04754, EC 1.3.8.7, 1.3.8.8, 1.3.99.-). Catalysed by acyl-CoA dehydrogenase: ACBO_16920, acadM; long-chain-acyl-CoA dehydrogenase: fadE_1, acadL; acyl-CoA dehydrogenase: fadE_2.
Step 14: trans-Dec-2-enoyl-CoA <=> (S)-Hydroxydecanoyl-CoA. (S)-Hydroxydecanoyl-CoA <=> trans-Dec-2-enoyl-CoA + H2O (R04744, EC 4.2.1.17). Catalysed by 3-hydroxyacyl-CoA dehydrogenase / enoyl-CoA hydratase / 3-hydroxybutyryl-CoA epimerase: ACBO_25290; 3-hydroxyacyl-CoA dehydrogenase / enoyl-CoA hydratase / 3-hydroxybutyryl-CoA epimerase / enoyl-CoA isomerase: fadB.
Step 15: (S)-Hydroxydecanoyl-CoA <=> 3-Oxodecanoyl-CoA. Reaction R04743. No gene is listed for this step.
Step 16: 3-Oxodecanoyl-CoA <=> Octanoyl-CoA + Acetyl-CoA. Octanoyl-CoA + Acetyl-CoA <=> CoA + 3-Oxodecanoyl-CoA (R03778, EC 2.3.1.16). Catalysed by acetyl-CoA acyltransferase: fadA_2.
Step 17: Octanoyl-CoA <=> trans-Oct-2-enoyl-CoA. Octanoyl-CoA + FAD <=> trans-Oct-2-enoyl-CoA + FADH2 (R03777, EC 1.3.8.7, 1.3.8.8, 1.3.99.-). Catalysed by acyl-CoA dehydrogenase: ACBO_16920, acadM; long-chain-acyl-CoA dehydrogenase: fadE_1, acadL; acyl-CoA dehydrogenase: fadE_2.
Step 18: trans-Oct-2-enoyl-CoA <=> (S)-3-Hydroxyoctanoyl-CoA. (S)-3-Hydroxyoctanoyl-CoA <=> trans-Oct-2-enoyl-CoA + H2O (R04746, EC 4.2.1.17). Catalysed by 3-hydroxyacyl-CoA dehydrogenase / enoyl-CoA hydratase / 3-hydroxybutyryl-CoA epimerase: ACBO_25290; 3-hydroxyacyl-CoA dehydrogenase / enoyl-CoA hydratase / 3-hydroxybutyryl-CoA epimerase / enoyl-CoA isomerase: fadB.
Step 19: (S)-3-Hydroxyoctanoyl-CoA <=> 3-Oxooctanoyl-CoA. (S)-3-Hydroxyoctanoyl-CoA + NAD+ <=> 3-Oxooctanoyl-CoA + NADH + H+ (R04745, EC 1.1.1.35). Catalysed by 3-hydroxyacyl-CoA dehydrogenase / enoyl-CoA hydratase / 3-hydroxybutyryl-CoA epimerase: ACBO_25290; 3-hydroxyacyl-CoA dehydrogenase / enoyl-CoA hydratase / 3-hydroxybutyryl-CoA epimerase / enoyl-CoA isomerase: fadB.
Step 20: 3-Oxooctanoyl-CoA <=> Hexanoyl-CoA + Acetyl-CoA. Hexanoyl-CoA + Acetyl-CoA <=> CoA + 3-Oxooctanoyl-CoA (R04747, EC 2.3.1.16). Catalysed by acetyl-CoA acyltransferase: fadA_2.
Step 21: Hexanoyl-CoA <=> trans-Hex-2-enoyl-CoA. Hexanoyl-CoA + FAD <=> trans-Hex-2-enoyl-CoA + FADH2 (R04751, EC 1.3.8.7, 1.3.8.8, 1.3.99.-). Catalysed by acyl-CoA dehydrogenase: ACBO_16920, acadM; long-chain-acyl-CoA dehydrogenase: fadE_1, acadL; acyl-CoA dehydrogenase: fadE_2.
Step 22: trans-Hex-2-enoyl-CoA <=> (S)-Hydroxyhexanoyl-CoA. (S)-Hydroxyhexanoyl-CoA <=> trans-Hex-2-enoyl-CoA + H2O (R04749, EC 4.2.1.17). Catalysed by 3-hydroxyacyl-CoA dehydrogenase / enoyl-CoA hydratase / 3-hydroxybutyryl-CoA epimerase: ACBO_25290; 3-hydroxyacyl-CoA dehydrogenase / enoyl-CoA hydratase / 3-hydroxybutyryl-CoA epimerase / enoyl-CoA isomerase: fadB.
Step 23: (S)-Hydroxyhexanoyl-CoA <=> 3-Oxohexanoyl-CoA. (S)-Hydroxyhexanoyl-CoA + NAD+ <=> 3-Oxohexanoyl-CoA + NADH + H+ (R04748, EC 1.1.1.35). Catalysed by 3-hydroxyacyl-CoA dehydrogenase / enoyl-CoA hydratase / 3-hydroxybutyryl-CoA epimerase: ACBO_25290; 3-hydroxyacyl-CoA dehydrogenase / enoyl-CoA hydratase / 3-hydroxybutyryl-CoA epimerase / enoyl-CoA isomerase: fadB.
Step 24: 3-Oxohexanoyl-CoA <=> Butanoyl-CoA + Acetyl-CoA. Acetyl-CoA + Butanoyl-CoA <=> CoA + 3-Oxohexanoyl-CoA (R01177, EC 2.3.1.16, 2.3.1.9). Catalysed by acetyl-CoA C-acetyltransferase: thlA_1 (ACBO_16390), fadI (ACBO_18970), thlA_2 (ACBO_25160), fadA_1 (ACBO_25280); acetyl-CoA acyltransferase: fadA_2.
Step 25: Butanoyl-CoA <=> Crotonoyl-CoA. Butanoyl-CoA + FAD <=> FADH2 + Crotonoyl-CoA (R01175, EC 1.3.8.7, 1.3.99.-). Catalysed by acyl-CoA dehydrogenase: ACBO_16920, acadM; acyl-CoA dehydrogenase: fadE_2.
Step 26: Crotonoyl-CoA <=> (S)-3-Hydroxybutanoyl-CoA. (S)-3-Hydroxybutanoyl-CoA <=> Crotonoyl-CoA + H2O (R03026, EC 4.2.1.17). Catalysed by 3-hydroxyacyl-CoA dehydrogenase / enoyl-CoA hydratase / 3-hydroxybutyryl-CoA epimerase: ACBO_25290; 3-hydroxyacyl-CoA dehydrogenase / enoyl-CoA hydratase / 3-hydroxybutyryl-CoA epimerase / enoyl-CoA isomerase: fadB.
Step 27: (S)-3-Hydroxybutanoyl-CoA <=> Acetoacetyl-CoA. (S)-3-Hydroxybutanoyl-CoA + NAD+ <=> Acetoacetyl-CoA + NADH + H+ (R01975, EC 1.1.1.35). Catalysed by 3-hydroxyacyl-CoA dehydrogenase / enoyl-CoA hydratase / 3-hydroxybutyryl-CoA epimerase: ACBO_25290; 3-hydroxyacyl-CoA dehydrogenase / enoyl-CoA hydratase / 3-hydroxybutyryl-CoA epimerase / enoyl-CoA isomerase: fadB.
Step 28: Acetoacetyl-CoA <=> Acetyl-CoA. 2 Acetyl-CoA <=> CoA + Acetoacetyl-CoA (R00238, EC 2.3.1.16, 2.3.1.9). Catalysed by acetyl-CoA C-acetyltransferase: thlA_1, fadI, thlA_2, fadA_1; acetyl-CoA acyltransferase: fadA_2.

Citrate cycle (TCA cycle, Krebs cycle) (module M00009, complete in this genome)
Step 1: Acetyl-CoA + Oxaloacetate <=> Citrate. Citrate + CoA <=> Acetyl-CoA + H2O + Oxaloacetate (R00351, EC 2.3.3.1, 2.3.3.5). Catalysed by citrate synthase: gltA (ACBO_23080); 2-methylcitrate synthase: prpC_1 (ACBO_10310), prpC_2 (ACBO_14660).
Step 2: Citrate <=> Isocitrate. Citrate <=> cis-Aconitate + H2O (R01325, EC 4.2.1.3). Catalysed by aconitate hydratase 2 / 2-methylisocitrate dehydratase: acnB (ACBO_18270). Then: Isocitrate <=> cis-Aconitate + H2O (R01900, EC 4.2.1.3). Catalysed by aconitate hydratase 2 / 2-methylisocitrate dehydratase: acnB. Alternatively: Citrate <=> Isocitrate (R01324, EC 4.2.1.3). Catalysed by aconitate hydratase 2 / 2-methylisocitrate dehydratase: acnB.
Step 3: Isocitrate <=> 2-Oxoglutarate. Isocitrate + NADP+ <=> Oxalosuccinate + NADPH + H+ (R01899, EC 1.1.1.42). Catalysed by isocitrate dehydrogenase: icd2 (ACBO_05590), icd (ACBO_11180). Then: Oxalosuccinate <=> 2-Oxoglutarate + CO2 (R00268, EC 1.1.1.42). Catalysed by isocitrate dehydrogenase: icd2, icd. Alternatively: Isocitrate + NADP+ <=> 2-Oxoglutarate + CO2 + NADPH + H+ (R00267, EC 1.1.1.42). Catalysed by isocitrate dehydrogenase: icd2, icd.
Step 4: 2-Oxoglutarate + Enzyme N6-(lipoyl)lysine => [Dihydrolipoyllysine-residue succinyltransferase] S-succinyldihydrolipoyllysine. 2-Oxoglutarate + Thiamin diphosphate <=> 3-Carboxy-1-hydroxypropyl-ThPP + CO2 (R00621, EC 1.2.4.2). Catalysed by 2-oxoglutarate dehydrogenase E1 component: sucA (ACBO_23030). Then: 3-Carboxy-1-hydroxypropyl-ThPP + Enzyme N6-(lipoyl)lysine <=> [Dihydrolipoyllysine-residue succinyltransferase] S-succinyldihydrolipoyllysine + Thiamin diphosphate (R03316, EC 1.2.4.2). Catalysed by 2-oxoglutarate dehydrogenase E1 component: sucA. Alternatively: 2-Oxoglutarate + Enzyme N6-(lipoyl)lysine <=> [Dihydrolipoyllysine-residue succinyltransferase] S-succinyldihydrolipoyllysine + CO2 (R01700, EC 1.2.4.2). Catalysed by 2-oxoglutarate dehydrogenase E1 component: sucA.
Step 5: [Dihydrolipoyllysine-residue succinyltransferase] S-succinyldihydrolipoyllysine => Succinyl-CoA + Enzyme N6-(dihydrolipoyl)lysine. Succinyl-CoA + Enzyme N6-(dihydrolipoyl)lysine <=> CoA + [Dihydrolipoyllysine-residue succinyltransferase] S-succinyldihydrolipoyllysine (R02570, EC 2.3.1.61). Catalysed by 2-oxoglutarate dehydrogenase E2 component (dihydrolipoamide succinyltransferase): sucB (ACBO_23020).
Step 6: Enzyme N6-(dihydrolipoyl)lysine <=> Enzyme N6-(lipoyl)lysine. Enzyme N6-(dihydrolipoyl)lysine + NAD+ <=> Enzyme N6-(lipoyl)lysine + NADH + H+ (R07618, EC 1.8.1.4). Catalysed by dihydrolipoyl dehydrogenase: pdhD (ACBO_04620), lpdG (ACBO_23010).
Step 7: Succinyl-CoA <=> Succinate. ATP + Succinate + CoA <=> ADP + Orthophosphate + Succinyl-CoA (R00405, EC 6.2.1.5). Catalysed by succinyl-CoA synthetase alpha subunit: sucD (ACBO_22990); succinyl-CoA synthetase beta subunit: sucC (ACBO_23000). Alternatively: Succinyl-CoA + Acetate <=> Acetyl-CoA + Succinate (R10343, EC 2.8.3.18). Catalysed by succinyl-CoA:acetate CoA-transferase: cat1_1 (ACBO_16380), cat1_2 (ACBO_28410).
Step 8: Succinate <=> Fumarate. Quinone + Succinate <=> Hydroquinone + Fumarate (R02164, EC 1.3.5.1). Catalysed by succinate dehydrogenase flavoprotein subunit: sdhA (ACBO_23050); succinate dehydrogenase iron-sulfur subunit: sdhB (ACBO_23040); succinate dehydrogenase cytochrome b subunit: sdhC (ACBO_23070); succinate dehydrogenase membrane anchor subunit: sdhD (ACBO_23060).
Step 9: Fumarate <=> (S)-Malate. (S)-Malate <=> Fumarate + H2O (R01082, EC 4.2.1.2). Catalysed by fumarate hydratase, class I: fumA (ACBO_26650); fumarate hydratase, class II: fumC (ACBO_17010).
Step 10: (S)-Malate <=> Oxaloacetate. (S)-Malate + NAD+ <=> Oxaloacetate + NADH + H+ (R00342, EC 1.1.1.37). Catalysed by malate dehydrogenase: mdh (ACBO_04540).

Tetrahydrofolate biosynthesis, GTP => THF (module M00126, complete in this genome)
Step 1: GTP <=> Formamidopyrimidine nucleoside triphosphate. GTP + H2O <=> Formamidopyrimidine nucleoside triphosphate (R00428, EC 3.5.4.16). Catalysed by GTP cyclohydrolase IA: folE (ACBO_09340).
Step 2: Formamidopyrimidine nucleoside triphosphate <=> 2,5-Diaminopyrimidine nucleoside triphosphate. Formamidopyrimidine nucleoside triphosphate + H2O <=> 2,5-Diaminopyrimidine nucleoside triphosphate + Formate (R05046, EC 3.5.4.16). Catalysed by GTP cyclohydrolase IA: folE.
Step 3: 2,5-Diaminopyrimidine nucleoside triphosphate <=> 2,5-Diamino-6-(5'-triphosphoryl-3',4'-trihydroxy-2'-oxopentyl)-amino-4-oxopyrimidine (R05048, EC 3.5.4.16). Catalysed by GTP cyclohydrolase IA: folE.
Step 4: 2,5-Diamino-6-(5'-triphosphoryl-3',4'-trihydroxy-2'-oxopentyl)-amino-4-oxopyrimidine <=> 7,8-Dihydroneopterin 3'-triphosphate. 7,8-Dihydroneopterin 3'-triphosphate + H2O <=> 2,5-Diamino-6-(5'-triphosphoryl-3',4'-trihydroxy-2'-oxopentyl)-amino-4-oxopyrimidine (R04639, EC 3.5.4.16). Catalysed by GTP cyclohydrolase IA: folE.
Step 5: 7,8-Dihydroneopterin 3'-triphosphate <=> Dihydroneopterin phosphate. 7,8-Dihydroneopterin 3'-triphosphate + H2O <=> Dihydroneopterin phosphate + Diphosphate (R04638, EC 3.6.1.67). Catalysed by dihydroneopterin triphosphate diphosphatase: ACBO_27170.
Step 6: Dihydroneopterin phosphate <=> 7,8-Dihydroneopterin. Reaction R04621. No gene is listed for this step.
Step 7: 7,8-Dihydroneopterin <=> 6-(Hydroxymethyl)-7,8-dihydropterin. 7,8-Dihydroneopterin <=> Glycolaldehyde + 6-(Hydroxymethyl)-7,8-dihydropterin (R03504, EC 4.1.2.25). Catalysed by 7,8-dihydroneopterin aldolase/epimerase/oxygenase: folB (ACBO_18450).
Step 8: 6-(Hydroxymethyl)-7,8-dihydropterin <=> 6-Hydroxymethyl-7,8-dihydropterin diphosphate. ATP + 6-(Hydroxymethyl)-7,8-dihydropterin <=> AMP + 6-Hydroxymethyl-7,8-dihydropterin diphosphate (R03503, EC 2.7.6.3). Catalysed by 2-amino-4-hydroxy-6-hydroxymethyldihydropteridine diphosphokinase: ACBO_18440, folK (ACBO_26080).
Step 9: From the product of step 7: 6-(Hydroxymethyl)-7,8-dihydropterin <=> Dihydropteroate. 6-(Hydroxymethyl)-7,8-dihydropterin + 4-Aminobenzoate <=> Dihydropteroate + H2O (R03066, EC 2.5.1.15). Catalysed by dihydropteroate synthase: ACBO_09010.
Step 10: From the product of step 8: 6-Hydroxymethyl-7,8-dihydropterin diphosphate <=> Dihydropteroate. 6-Hydroxymethyl-7,8-dihydropterin diphosphate + 4-Aminobenzoate <=> Diphosphate + Dihydropteroate (R03067, EC 2.5.1.15). Catalysed by dihydropteroate synthase: ACBO_09010.
Step 11: Dihydropteroate <=> Dihydrofolate. ATP + Dihydropteroate + L-Glutamate <=> ADP + Orthophosphate + Dihydrofolate (R02237, EC 6.3.2.12, 6.3.2.17). Catalysed by dihydrofolate synthase / folylpolyglutamate synthase: folC (ACBO_06170).
Step 12: Dihydrofolate <=> Tetrahydrofolate. Tetrahydrofolate + NAD+ <=> Dihydrofolate + NADH + H+ (R00936, EC 1.5.1.3). Catalysed by dihydrofolate reductase: folA_2 (ACBO_26940). Alternatively: Tetrahydrofolate + NADP+ <=> Dihydrofolate + NADPH + H+ (R00939, EC 1.5.1.3). Catalysed by dihydrofolate reductase: folA_2.

De novo purine biosynthesis, PRPP + glutamine => IMP (module M00048, complete in this genome)
Step 1: 5-Phospho-alpha-D-ribose 1-diphosphate + L-Glutamine <=> 5-Phosphoribosylamine. 5-Phosphoribosylamine + Diphosphate + L-Glutamate <=> L-Glutamine + 5-Phospho-alpha-D-ribose 1-diphosphate + H2O (R01072, EC 2.4.2.14). Catalysed by amidophosphoribosyltransferase: purF (ACBO_12560).
Step 2: 5-Phosphoribosylamine <=> 5'-Phosphoribosylglycinamide. ATP + 5-Phosphoribosylamine + Glycine <=> ADP + Orthophosphate + 5'-Phosphoribosylglycinamide (R04144, EC 6.3.4.13). Catalysed by phosphoribosylamine---glycine ligase: purD (ACBO_13580).
Step 3: 5'-Phosphoribosylglycinamide <=> 5'-Phosphoribosyl-N-formylglycinamide. 10-Formyltetrahydrofolate + 5'-Phosphoribosylglycinamide <=> Tetrahydrofolate + 5'-Phosphoribosyl-N-formylglycinamide (R04325, EC 2.1.2.2). Catalysed by phosphoribosylglycinamide formyltransferase 1: purN (ACBO_21210). Alternatively: Formate + ATP + 5'-Phosphoribosylglycinamide <=> ADP + Orthophosphate + 5'-Phosphoribosyl-N-formylglycinamide (R06974, EC 6.3.1.21). Catalysed by phosphoribosylglycinamide formyltransferase 2: purT (ACBO_11280).
Step 4: 5'-Phosphoribosyl-N-formylglycinamide <=> 2-(Formamido)-N1-(5'-phosphoribosyl)acetamidine. ATP + 5'-Phosphoribosyl-N-formylglycinamide + L-Glutamine + H2O <=> ADP + Orthophosphate + 2-(Formamido)-N1-(5'-phosphoribosyl)acetamidine + L-Glutamate (R04463, EC 6.3.5.3). Catalysed by phosphoribosylformylglycinamidine synthase: purL (ACBO_20940).
Step 5: 2-(Formamido)-N1-(5'-phosphoribosyl)acetamidine <=> Aminoimidazole ribotide. ATP + 2-(Formamido)-N1-(5'-phosphoribosyl)acetamidine <=> ADP + Orthophosphate + Aminoimidazole ribotide (R04208, EC 6.3.3.1). Catalysed by phosphoribosylformylglycinamidine cyclo-ligase: purM (ACBO_21200).
Step 6: Aminoimidazole ribotide <=> 5-Carboxyamino-1-(5-phospho-D-ribosyl)imidazole. ATP + Aminoimidazole ribotide + HCO3- <=> ADP + Orthophosphate + 5-Carboxyamino-1-(5-phospho-D-ribosyl)imidazole (R07404, EC 6.3.4.18). Catalysed by 5-(carboxyamino)imidazole ribonucleotide synthase: purK (ACBO_30800).
Step 7: 5-Carboxyamino-1-(5-phospho-D-ribosyl)imidazole <=> 1-(5-Phospho-D-ribosyl)-5-amino-4-imidazolecarboxylate (R07405, EC 5.4.99.18). Catalysed by 5-(carboxyamino)imidazole ribonucleotide mutase: purE (ACBO_30810).
Step 8: 1-(5-Phospho-D-ribosyl)-5-amino-4-imidazolecarboxylate <=> 1-(5'-Phosphoribosyl)-5-amino-4-(N-succinocarboxamide)-imidazole. ATP + 1-(5-Phospho-D-ribosyl)-5-amino-4-imidazolecarboxylate + L-Aspartate <=> ADP + Orthophosphate + 1-(5'-Phosphoribosyl)-5-amino-4-(N-succinocarboxamide)-imidazole (R04591, EC 6.3.2.6). Catalysed by phosphoribosylaminoimidazole-succinocarboxamide synthase: purC (ACBO_30370).
Step 9: 1-(5'-Phosphoribosyl)-5-amino-4-(N-succinocarboxamide)-imidazole <=> 1-(5'-Phosphoribosyl)-5-amino-4-imidazolecarboxamide. 1-(5'-Phosphoribosyl)-5-amino-4-(N-succinocarboxamide)-imidazole <=> Fumarate + 1-(5'-Phosphoribosyl)-5-amino-4-imidazolecarboxamide (R04559, EC 4.3.2.2). Catalysed by adenylosuccinate lyase: purB (ACBO_19970).
Step 10: 1-(5'-Phosphoribosyl)-5-amino-4-imidazolecarboxamide <=> 1-(5'-Phosphoribosyl)-5-formamido-4-imidazolecarboxamide. 10-Formyltetrahydrofolate + 1-(5'-Phosphoribosyl)-5-amino-4-imidazolecarboxamide <=> Tetrahydrofolate + 1-(5'-Phosphoribosyl)-5-formamido-4-imidazolecarboxamide (R04560, EC 2.1.2.3). Catalysed by phosphoribosylaminoimidazolecarboxamide formyltransferase / IMP cyclohydrolase: purH (ACBO_13590).
Step 11: 1-(5'-Phosphoribosyl)-5-formamido-4-imidazolecarboxamide <=> IMP. IMP + H2O <=> 1-(5'-Phosphoribosyl)-5-formamido-4-imidazolecarboxamide (R01127, EC 3.5.4.10). Catalysed by phosphoribosylaminoimidazolecarboxamide formyltransferase / IMP cyclohydrolase: purH.

Valine/isoleucine biosynthesis, pyruvate => valine / 2-oxobutanoate => isoleucine (module M00019, complete in this genome)
Step 1: Pyruvate <=> (S)-2-Acetolactate. (S)-2-Acetolactate + CO2 <=> 2 Pyruvate (R00226, EC 2.2.1.6). Catalysed by acetolactate synthase I/II/III large subunit: ilvI (ACBO_26320); acetolactate synthase I/III small subunit: ilvH (ACBO_26310).
Step 2: (S)-2-Acetolactate <=> 3-Hydroxy-3-methyl-2-oxobutanoic acid (R05071, EC 1.1.1.86). Catalysed by ketol-acid reductoisomerase: ilvC (ACBO_26300).
Step 3: 3-Hydroxy-3-methyl-2-oxobutanoic acid => (R)-2,3-Dihydroxy-3-methylbutanoate. (R)-2,3-Dihydroxy-3-methylbutanoate + NADP+ <=> 3-Hydroxy-3-methyl-2-oxobutanoic acid + NADPH + H+ (R04440, EC 1.1.1.86). Catalysed by ketol-acid reductoisomerase: ilvC.
- Alternative to steps 2-3: (S)-2-Acetolactate => (R)-2,3-Dihydroxy-3-methylbutanoate. (R)-2,3-Dihydroxy-3-methylbutanoate + NADP+ <=> (S)-2-Acetolactate + NADPH + H+ (R04439, EC 1.1.1.86). Catalysed by ketol-acid reductoisomerase: ilvC.
Step 4: (R)-2,3-Dihydroxy-3-methylbutanoate <=> 3-Methyl-2-oxobutanoic acid. (R)-2,3-Dihydroxy-3-methylbutanoate <=> 3-Methyl-2-oxobutanoic acid + H2O (R04441, EC 4.2.1.9). Catalysed by dihydroxy-acid dehydratase: ilvD1 (ACBO_00290), ilvD (ACBO_00300).
Step 5: 3-Methyl-2-oxobutanoic acid <=> L-Valine. L-Valine + 2-Oxoglutarate <=> 3-Methyl-2-oxobutanoic acid + L-Glutamate (R01214, EC 2.6.1.42). Catalysed by branched-chain amino acid aminotransferase: ilvE (ACBO_05620).
